One subsystem of Gut microbiome atlas model msp_1156, a genome-scale metabolic model of Solobacterium moorei (metagenomic species pangenome msp_1156): 6 reactions.
The model file names no subsystems; reactions are grouped by the subsystem or pathway that their identifiers have in BiGG, VMH, KEGG or MetaCyc, so a group may be only a fragment of its pathway.

- H2O + L-Arginine -> NH3 + Citrulline in the cytosol. L-Arginine iminohydrolase (EC 3.5.3.6), no gene assigned.
- Ornithine + H+ -> CO2 + Putrescine in the cytosol. L-Ornithine carboxy-lyase (EC 4.1.1.17), no gene assigned.
- Acetyl-CoA + Putrescine -> CoA + H+ + N-Acetylputrescine in the cytosol. Acetyl-CoA:alkane-alpha,omega-diamine N-acetyltransferase (EC 2.3.1.57), no gene assigned.
- ATP + Urea + H2CO3 -> ADP + Phosphate + H+ + Allophanate in the cytosol. Urea:carbon-dioxide ligase (ADP-forming) (EC 6.3.4.6), no gene assigned.
- Ornithine + Carbamoylphosphate -> Phosphate + 2 H+ + Citrulline in the cytosol. Carbamoyl-phosphate:L-ornithine carbamoyltransferase (EC 2.1.3.3), no gene assigned.
- 2 H2O + ATP + N-Methylhydantoin -> ADP + Phosphate + 2 H+ + N-Carbamoylsarcosine in the cytosol. N-Methylimidazolidine-2,4-dione amidohydrolase (ATP-hydrolysing) (EC 3.5.2.14), no gene assigned.

Subsystem: Arginine and proline metabolism